1550024.413 (emmamglass/ProbioticsAndWomensHealth), a genome-scale metabolic model of Ruthenibacterium lactatiformans: subsystems with one or two reactions
The model file names no subsystems; reactions are grouped by the subsystem or pathway that their identifiers have in BiGG, VMH, KEGG or MetaCyc, so a group may be only a fragment of its pathway.
Identifiers like pfla:Pflav_073950 are KEGG genes, often of other species, which seem to stand in for this genome's matching genes.

- O-Acetyl-L-serine + Selenide ⇌ Selenocysteine + Acetate in the cytosol. O3-Acetyl-L-serine acetate-lyase (adding hydrogen sulfide) (EC 2.5.1.47), encoded by pfla:Pflav_073950 or fpr:FP2_22970 or fpra:CG447_12025 or clt:CM240_1282.
Subsystem: superpathway of seleno-compound metabolism

- Estrone 3-sulfate + H2O → Estrone + Sulfate + H+ in the cytosol. Estrone 3-sulfate sulfohydrolase (EC 3.1.6.1, 3.1.6.2), encoded by pod:PODO_17545 or brx:BH708_10430 or bbro:BAU06_05825 or meku:HUW50_24170 or vir:X953_15095 or phm:PSMK_27950 or phh:AFB00_17025 or gim:F1728_19830.
Subsystem: Steroid hormone biosynthesis

- D-fructose-6-phosphate + Glyceraldehyde3-phosphate ⇌ D-Xylulose5-phosphate + D-Erythrose4-phosphate in the cytosol. Transketolase, Putative (EC 2.2.1.1), encoded by baci:B1NLA3E_21020 or baci:B1NLA3E_21025.
- Glycerone-phosphate + D-Erythrose4-phosphate ⇌ Sedoheptulose 1,7-bisphosphate in the cytosol. Sedoheptulose 1,7-Bisphosphate D-Glyceraldehyde-3-Phosphate-Lyase (EC 4.1.2.-, 4.1.2.13), encoded by cbol:CGC65_19045 or fpra:CG447_11030.
Subsystem: Carbon fixation in photosynthetic organisms

- 2-Oxepanone + H2O → 6-Hydroxyhexanoate + H+ in the cytosol. epsilon-Caprolactone lactonohydrolase (EC 3.1.1.-, 3.1.1.17), encoded by rhp:LPB142_03855 or lmoi:VV02_08280 or kphy:AOZ06_24390.
Subsystem: Caprolactam degradation

- Phthalate-4,5-cis-dihydrodiol + NAD → 4,5-Dihydroxyphthalate + NADH + H+ in the cytosol. Cis-4,5-Dihydroxycyclohexa-1(6),2-Diene-1,2-Dicarboxylate:Nad+ Oxidoreductase (EC 1.3.1.64), encoded by are:AL755_04590 or lne:FZC33_27460 or miv:C4E04_17825 or del:DelCs14_1659.
Subsystem: Polycyclic aromatic hydrocarbon degradation

- NADPH + FMN + H+ ⇌ FMNH2 + NADP in the cytosol. FMN reductase (EC 1.5.1.-, 1.5.1.29, 1.5.1.38), encoded by dsy:DSY1460 or erm:EYR00_10640 or pci:PCH70_17860 or cfon:HZU75_16575.
- 2-Deoxystreptamine + UDP-N-acetylglucosamine ⇌ 2'-N-Acetylparomamine + UDP in the cytosol. Udp-N-Acetyl-D-Glucosamine:2-Deoxystreptamine N-Acetyl-D-Glucosaminyltransferase (EC 2.4.1.-, 2.4.1.283), encoded by ag:CAE46947.
Subsystem: Butirosin and neomycin biosynthesis

- GM2 + H2O ⇌ N-Acetyl-beta-D-galactosamine + GM3 in the cytosol. N-Acetyl-D-galactosaminyl-(N-acetylneuraminyl)-D-galactosyl-D- glucosylceramide N-acetylhexosaminohydrolase (EC 3.2.1.52), encoded by dys:G7050_01495 or coh:EAV92_06240 or fbe:FF125_09250 or peo:AS203_03695 or cpy:Cphy_3239 or vpn:A21D_00470.
Subsystem: Glycosphingolipid biosynthesis - ganglio series

- Acrylamide + H2O → Acrylate + NH3 in the cytosol. Acrylamidase (EC 3.5.1.4), encoded by vei:Veis_0353 or lagg:B0E33_10030.
Subsystem: Styrene degradation

- 3-Ketolactose + H2O ⇌ 3-Keto-beta-D-galactose + beta-D-Glucose in the cytosol. 3-Ketolactose Hydrolase (EC 3.2.1.23), encoded by vbh:CMV30_05015 or fpr:FP2_29970 or lrs:PX52LOC_03356 or ttj:TTHB032 or rho:RHOM_10670 or prv:G7070_00795 or psn:Pedsa_3402 or byl:A4V09_08790 or tth:TT_P0220.
Subsystem: lactose degradation II

- Glu-tRNA(Gln) + H2O + ATP + L-Glutamine ⇌ Gln-tRNA(Gln) + ADP + Phosphate + L-Glutamate + H+ in the cytosol. Glu-Trna(Gln):L-Glutamine Amido-Ligase(Adp-Forming) (EC 6.3.5.7), encoded by ere:EUBREC_1168 or rus:RBI_I00957 or ert:EUR_22340 or ccel:CCDG5_1157 or rus:RBI_I00958.
- Asn-tRNA(Asn) + ADP + Phosphate + L-Glutamate + 2 H+ ⇌ Asp-tRNA(Asn) + H2O + ATP + L-Glutamine in the cytosol. Asp-tRNA(Asn):L-glutamine amido-ligase (ADP-forming) (EC 6.3.5.6), encoded by ere:EUBREC_1168 or rus:RBI_I00957 or ert:EUR_22340 or ccel:CCDG5_1157 or rus:RBI_I00958.
Subsystem: Aminoacyl-tRNA biosynthesis

- L-Alanine ⇌ D-Alanine in the cytosol. ALAR (EC 5.1.1.1), encoded by fpa:FPR_13840 or tmai:FVE67_08825 or rrs:RoseRS_2559 or fpla:A4U99_08460 or bprs:CK3_17890.
- ATP + 2 D-Alanine → ADP + Phosphate + H+ + Ala-Ala in the cytosol. ALAALAr (EC 6.3.2.4), encoded by fpra:CG447_12930.
Subsystem: D-Alanine metabolism

- beta-D-Glucosyl-2-coumarinate + H2O ⇌ 2-Coumarinate + beta-D-Glucose in the cytosol. Beta-D-Glucosyl-2-Coumarinate Glucohydrolase (EC 3.2.1.21), encoded by cpy:Cphy_0662 or taz:TREAZ_2128 or noa:BKM31_32915 or tco:Theco_0443 or now:GBF35_11770 or rho:RHOM_10680 or mfol:DXT68_14260 or ttu:TERTU_3750.
Subsystem: Phenylpropanoid biosynthesis

- 1,2-Dihydronaphthalene-1,2-diol + NADP → 1,2-Naphthalenediol + NADPH + H+ in the cytosol. 1,2-Dihydronaphthalene-1,2-diol dehydrogenase (EC 1.3.1.20), encoded by ppeo:ABE82_04575.
- Chloral hydrate + NADH + H+ ⇌ Trichloroethanol + H2O + NAD in the cytosol. Trichloroethanol:NAD+ oxidoreductase (EC 1.1.1.1), encoded by bpy:Bphyt_4061 or bfr:BF1290 or lsa:LCA_0258.
Subsystem: Metabolism of xenobiotics by cytochrome P450

- Plicamycin → 4'-keto-mithramycin + 2 H+ in the cytosol. R09354, encoded by ag:CAK50787.
Subsystem: Biosynthesis of type II polyketide products

- Molybdopterin + ATP ⇌ 5'-O-{[({[(5aR,8R,9aR)-2-amino-4-oxo-6-sulfanyl-7-sulfido-3,5,5a,8,9a,10-hexahydro-4H-pyrano[3,2-g]pteridin-8-yl]methoxy}phosphinato)oxy]phosphinato}adenosine + PPi in the cytosol. ATP:molybdopterin adenylyltransferase (EC 2.7.7.75), encoded by rpne:NCTC8284_03738.
- Molybdate + 5'-O-{[({[(5aR,8R,9aR)-2-amino-4-oxo-6-sulfanyl-7-sulfido-3,5,5a,8,9a,10-hexahydro-4H-pyrano[3,2-g]pteridin-8-yl]methoxy}phosphinato)oxy]phosphinato}adenosine + H+ ⇌ Mo-molybdopterin + H2O + AMP in the cytosol. Adenylyl-Molybdopterin:Molybdate Molybdate Transferase (Amp-Forming) (EC 2.10.1.1), encoded by aai:AARI_04680 or iva:Isova_2221 or lxl:KDY119_02433.
Subsystem: molybdenum cofactor biosynthesis

- 4-Hydroxy-2-ketopimelate ⇌ Pyruvate + 4-Oxobutanoate in the cytosol. 4-Hydroxy-2-Oxo-Heptandioate Succinate Semialdehyde-Lyase (Pyruvate-Forming) (EC 4.1.2.-, 4.1.2.52), encoded by dsy:DSY0990.
Subsystem: 4-hydroxyphenylacetate degradation

- (2-Naphthyl)methanol + NAD ⇌ 2-Naphthaldehyde + NADH + H+ in the cytosol. Alcohol:Nad+ Oxidoreductase (EC 1.1.1.1), encoded by sgp:SpiGrapes_1472 or bpy:Bphyt_4061 or ccel:CCDG5_1611 or bfr:BF1290 or lsa:LCA_0258.
- 1-Naphthalenemethanol + NAD ⇌ 1-Naphthaldehyde + NADH + H+ in the cytosol. 1-Hydroxymethylnaphthalene:Nad+ Oxidoreductase (EC 1.1.1.1), encoded by sgp:SpiGrapes_1472 or bpy:Bphyt_4061 or ccel:CCDG5_1611 or bfr:BF1290 or lsa:LCA_0258.
Subsystem: Naphthalene degradation

- 1-Alcohol + NAD ⇌ RCHO + NADH + H+ in the cytosol. primary_alcohol:NAD+ oxidoreductase (EC 1.1.1.1, 1.1.1.71), encoded by sgp:SpiGrapes_1472 or bpy:Bphyt_4061 or ccel:CCDG5_1611 or bfr:BF1290 or lsa:LCA_0258.
- H2O + NAD + RCHO ⇌ Fatty acid + NADH + 2 H+ in the cytosol. Aldehyde:NAD+ oxidoreductase (EC 1.2.1.3, 1.2.1.5), encoded by bpro:PMF13cell1_03297.
Subsystem: Fatty Acid Degradation

- ATP + D-Alanine + D-Lactate ⇌ (2R)-2-(D-Alanyloxy)propanoic acid + ADP + Phosphate in the cytosol. D-Alanine:(R)-Lactate Ligase (Adp-Forming) (EC 6.1.2.1), encoded by psuu:Psuf_054820.
Subsystem: vancomycin resistance I

- Dolichyl phosphate + H+ + GDP-mannose ⇌ Dolichyl phosphate D-mannose + GDP in the cytosol. GDPmannose:dolichyl-phosphate O-beta-D-mannosyltransferase (EC 2.4.1.83), encoded by kbs:EPA93_22615 or rpa:RPA4057 or fnu:FN1094.
Subsystem: N-Glycan biosynthesis

- Retinol + NAD ⇌ Retinal + NADH + H+ in the cytosol. Retinol Dehydrogenase (EC 1.1.1.1, 1.1.1.105), encoded by bpy:Bphyt_4061 or bfr:BF1290 or lsa:LCA_0258.
Subsystem: Retinol metabolism

- Itaconate + ATP + CoA ⇌ Itaconyl-CoA + ADP + Phosphate in the cytosol. Itaconate--CoA ligase (ADP-forming) (EC 6.2.1.5), encoded by acia:SE86_06500.
Subsystem: C5-Branched dibasic acid metabolism

- NAD + CoA + Pyruvate ⇌ NADH + CO2 + Acetyl-CoA in the cytosol. Pyruvate Dehydrogenase (EC 1.2.1.-, 1.2.1.M10, 1.2.4.1), encoded by capn:CBG49_07080.
Subsystem: pyruvate fermentation to acetate and lactate I

- NAD + CoA + 2-Oxoglutarate ⇌ NADH + CO2 + Succinyl-CoA in the cytosol. 2-Oxoglutarate dehydrogenase complex (EC 1.2.1.M9, 1.2.4.2, 1.8.1.4), encoded by capn:CBG49_07080.
Subsystem: superpathway of cytosolic glycolysis (plants), pyruvate dehydrogenase and TCA cycle

- Glycerone + Phosphoenolpyruvate → Pyruvate + Glycerone-phosphate in the cytosol. Phosphoenolpyruvate:glycerone phosphotransferase (EC 2.7.1.121), encoded by alo:CRK59001 or lse:F1C12_01535.
Subsystem: glycerol degradation V

- Supraene + H2O → 22-Hopanol in the cytosol. squalene mutase (cyclizing) (EC 4.2.1.129), encoded by pca:Pcar_0355.
- Supraene → Diploptene in the cytosol. squalene mutase (cyclizing) (EC 5.4.99.17), encoded by pca:Pcar_0355.
Subsystem: Sesquiterpenoid and triterpenoid biosynthesis

- Aminofructose 6-phosphate + ribose-5-phosphate ⇌ Iminoerythrose 4-phosphate + Sedoheptulose7-phosphate in the cytosol. 1-deoxy-1-imino-D-erythrose 4-phosphate synthase (EC 2.2.1.1), encoded by baci:B1NLA3E_21020 or baci:B1NLA3E_21025.
Subsystem: Biosynthesis of ansamycins

- 3-Oxostearoyl-CoA + NADPH + H+ ⇌ 3-Hydroxystearoyl-CoA + NADP in the cytosol. rxn07573 (EC 1.1.1.-), encoded by scc:Spico_1573 or rbp:B6259_09270 or hfe:HFELIS_00110.
Subsystem: Biosynthesis of unsaturated fatty acids

- 5-Oxopentanoate + H2O + NAD ⇌ Glutarate + NADH + 2 H+ in the cytosol. glutarate-semialdehyde:NAD+ oxidoreductase (EC 1.2.1.20), encoded by pge:LG71_05935.
Subsystem: Lysine degradation

- H+ + H2CO3 ⇌ H2O + CO2 in the cytosol. Carbonic acid hydro-lyase (EC 4.2.1.1), encoded by fal:FRAAL4724.
Subsystem: cyanate degradation

- dTDP-4-amino-4,6-dideoxy-D-glucose + 2-Oxoglutarate ⇌ L-Glutamate + dTDP-4-oxo-6-deoxy-D-glucose in the cytosol. dTDP-4-amino-4,6-dideoxy-D-glucose:2-oxoglutarate aminotransferase (EC 2.6.1.33), encoded by esh:C1N69_14925.
Subsystem: Polyketide sugar unit biosynthesis

- Cephalosporin C + H2O ⇌ Deacetylcephalosporin C + Acetate + H+ in the cytosol. Cephalosporin-C acetylhdrolase (EC 3.1.1.41), encoded by anr:Ana3638_05115 or pbd:PBOR_14465.
Subsystem: Penicillin and cephalosporin biosynthesis

- fructoselysine + ATP ⇌ Fructoselysine 6-phosphate + ADP + H+ in the cytosol. rxn11510 (EC 2.7.1.-, 2.7.1.218), encoded by obj:EIO64_04090 or cbei:LF65_05347.
Subsystem: fructoselysine and psicoselysine degradation

- Vestitone + NADP ⇌ 2'-Hydroformononetin + NADPH + 2 H+ in the cytosol. 2',7-dihydroxy-4',5'-methylenedioxyisoflavone reductase (EC 1.3.1.45), encoded by rqi:C1M55_20230.
Subsystem: Isoflavonoid biosynthesis

- 3-Aminopropanal + H2O + NAD ⇌ beta-Alanine + NADH + 2 H+ in the cytosol. 3-aminopropanal:NAD+ oxidoreductase (EC 1.2.1.-, 1.2.1.19, 1.2.1.3), encoded by bpro:PMF13cell1_03297.
Subsystem: beta-Alanine metabolism

- Demethylphosphinothricin + Acetyl-CoA ⇌ N-Adpt + CoA + H+ in the cytosol. acetyl-CoA:demethylphosphinothricin N-acetyltransferase (EC 2.3.1.-, 2.3.1.183), encoded by ag:CAA35093.
Subsystem: Phosphonate and phosphinate metabolism

- 5-phosphomevalonate + H+ → Isopentenyl phosphate + H2O + CO2 in the cytosol. phosphomevalonate decarboxylase, no gene assigned.
Subsystem: mevalonate pathway II (archaea)

- Geranyldiphosphate → (-)-beta-Phellandrene + PPi + H+ in the cytosol. (-)-Beta-Phellandrene Synthase (EC 4.2.3.52), no gene assigned.
Subsystem: oleoresin monoterpene volatiles biosynthesis

- 3 NADH-P-OR-NOP + 4 H+ + Nitrite ⇌ 3 NAD(P)+ + 2 H2O + NH3 in the cytosol. Nitrite reductase (NAD(P)H) (EC 1.7.1.4), no gene assigned.
Subsystem: nitrate reduction V (assimilatory)

- 2 Fe2+ [extracellular] ⇌ 2 Fe2+ [cytosol]. RXN-9458.ce, no gene assigned.
Subsystem: iron reduction and absorption

- Isobutyryl-CoA + 3 H2O + H+ + 2 Malonyl-acyl-carrierprotein- ⇌ (E)-8-methyl-6-nonenoate + 4 O2 + CoA + 2 ACP in the cytosol. RXN-8926, no gene assigned.
- 9 NADPH + 8 H+ + Isobutyryl-CoA + 2 Malonyl-acyl-carrierprotein- ⇌ 5 H2O + 9 NADP + CoA + 2 ACP + (E)-8-methyl-6-nonenoate in the cytosol. rxn41088_c, no gene assigned.
Subsystem: capsaicin biosynthesis

- 2 NO ⇌ O2 + N2 in the cytosol. R09996, no gene assigned.
Subsystem: nitrite-dependent anaerobic methane oxidation

- 2 Reduced-ferredoxins + 3 H+ + H2S + L-Aspartate4-semialdehyde ⇌ 2 Oxidized-ferredoxins + H2O + Homocysteine in the cytosol. rxn41427_c (EC 2.8.1.m), no gene assigned.
Subsystem: L-methionine biosynthesis IV (archaea)

- UDP-N-acetylglucosamine + Undecaprenylphosphate ⇌ Undecaprenyl diphospho N-acetyl-glucosamine + UMP in the cytosol. Udp-N-Acetyl-D-Glucosamine:Undecaprenyl-Phosphate N-Acetyl-D-Glucosamine Phosphotransferase (EC 2.7.8.33), no gene assigned.
Subsystem: enterobacterial common antigen biosynthesis

- Isopentenyldiphosphate + Farnesyldiphosphate → trans,trans,cis-Geranylgeranyl diphosphate + PPi + H+ in the cytosol. Farnesyl Diphosphate:Isopentenyl Diphosphate Farnesyl Cistransferase (EC 2.5.1.-), no gene assigned.
Subsystem: rubber biosynthesis

- Nitrite [extracellular] + Nitrate [extracellular] ⇌ Nitrite [cytosol] + Nitrate [cytosol]. Trans-Rxn0-239.Cp, no gene assigned.
Subsystem: nitrate reduction I (denitrification)

- Pyruvate + L-Aspartate4-semialdehyde → Dihydrodipicolinate + 2 H2O + H+ in the cytosol. L-Aspartate-4-Semialdehyde Hydro-Lyase (Adding Pyruvate And Cyclizing) (EC 4.2.1.52), no gene assigned.
Subsystem: L-lysine biosynthesis I

- Undecaprenyl diphospho N-acetyl-glucosamine + UDP-N-acetyl-D-mannosamine ⇌ N-Acetyl-beta-D-mannosaminyl-1,4-N-acetyl-D- glucosaminyldiphosphoundecaprenol + UDP in the cytosol. Udp-N-Acetyl-D-Mannosamine:N-Acetyl-Beta-D-Glucosaminyldiphosphoundecaprenol Beta-1,4-N-Acetylmannosaminyltransferase (EC 2.4.1.187), no gene assigned.
Subsystem: poly(ribitol phosphate) wall teichoic acid biosynthesis I (B. subtilis)

- H2O + 4-Hydroxyphenylacetate ⇌ Quinol + Acetate in the cytosol. aryl-ester hydrolase (EC 3.1.1.-, 3.1.1.2), no gene assigned.
Subsystem: Bisphenol degradation

- Acetoacetate + Succinyl-CoA ⇌ Acetoacetyl-CoA + Succinate in the cytosol. Succinyl-Coa:Acetoacetate Coa-Transferase (EC 2.8.3.5), no gene assigned.
- H2O + Acetyl-CoA + Acetoacetyl-CoA → CoA + H+ + HMG-CoA in the cytosol. Acetyl-Coa:Acetoacetyl-Coa C-Acetyltransferase (Thioester-Hydrolysing, Carboxymethyl-Forming) (EC 2.3.3.10, 4.1.3.5), no gene assigned.
Subsystem: Synthesis and degradation of ketone bodies

- Malonyl-acyl-carrierprotein- ⇌ CO2 + Acetyl-ACP in the cytosol. Malonyl-[Acyl-Carrier-Protein] Carboxy-Lyase (EC 2.3.1.-, 2.3.1.41, 4.1.1.-), no gene assigned.
Subsystem: superpathway of fatty acid biosynthesis initiation (E. coli)

- 2 Malonyl-acyl-carrierprotein- ⇌ 2 CO2 + Acetoacetyl-ACP + ACP in the cytosol. RXN-12361 (EC 2.3.1.-), no gene assigned.
Subsystem: fatty acid biosynthesis (plant mitochondria)

- p-Aminophenol + H2O + H+ ⇌ NH3 + Quinol in the cytosol. benzene-1,4-diol synthase (EC 3.5.4.-), no gene assigned.
Subsystem: 4-aminophenol degradation